Alanine, aspartate and glutamate metabolism in Candidatus Kinetoplastibacterium oncopeltii TCC290E
Subsystem of Path2Models BMID000000142710, a genome-scale metabolic model of Candidatus Kinetoplastibacterium oncopeltii TCC290E. It holds 6 reactions and 7 genes.
The model assigns no subsystems; reactions are grouped by the KEGG pathway of their KEGG reaction, so a group may be only a fragment of its pathway. Arrows are two-way because the pipeline did not curate directions.

1. 5-phosphoribosylamine:diphosphate phospho-alpha-D-ribosyltransferase (glutamate-amidating) (MNXR55597_i), EC 2.4.2.14
   H2O + L-glutamine zwitterion + 5-phosphoribosyl diphosphate <-> diphosphate(3-) + 5-phosphonato-D-ribosylaminium(1-) + L-glutamate  (intracellular)
   Genes: CONE_0544
   KEGG R01072

2. hydrogen-carbonate:L-glutamine amido-ligase (ADP-forming, carbamate-phosphorylating) (MNXR33037_i), EC 6.3.5.5
   H2O + 2 ATP + L-glutamine zwitterion + bicarbonate <-> 2 H(+) + carbamoyl phosphate(2-) + 2 ADP + L-glutamate + phosphate  (intracellular)
   Genes: CONE_0363 or CONE_0364
   KEGG R00575

3. carbamoyl-phosphate:L-aspartate carbamoyltransferase (MNXR856_i), EC 2.1.3.2
   H(+) + N-carbamoyl-L-aspartate(2-) + phosphate <-> carbamoyl phosphate(2-) + L-aspartate(1-)  (intracellular)
   Genes: CONE_0422
   KEGG R01397

4. IMP:L-aspartate ligase (GDP-forming) (MNXR54990_i), EC 6.3.4.4
   H(+) + IMP(2-) + L-aspartate(1-) + GTP <-> 2 H(+) + GDP(2-) + N(6)-(1,2-dicarboxylatoethyl)-AMP(4-) + phosphate  (intracellular)
   Genes: CONE_0615
   KEGG R01135

5. N6-(1,2-dicarboxyethyl)AMP AMP-lyase (fumarate-forming) (MNXR514_i), EC 4.3.2.2
   AMP + fumarate(2-) <-> N(6)-(1,2-dicarboxylatoethyl)-AMP(4-)  (intracellular)
   Genes: CONE_0590
   KEGG R01083

6. L-glutamine:D-fructose-6-phosphate isomerase (deaminating) (MNXR37162_i), EC 2.6.1.16
   L-glutamine zwitterion + beta-D-fructofuranose 6-phosphate(2-) <-> 2-ammonio-2-deoxy-D-glucopyranose 6-phosphate(1-) + L-glutamate  (intracellular)
   Genes: CONE_0248
   KEGG R00768

Genes: CONE_0544, CONE_0590, CONE_0615, CONE_0363, CONE_0364, CONE_0422, CONE_0248